Drug metabolism - cytochrome P450 in Lacticaseibacillus rhamnosus
Subsystem of Lactobacillus rhamnosus strain 40f (Tjmoutinho/Lactobacillus), a genome-scale metabolic model of Lacticaseibacillus rhamnosus. It holds 3 reactions and 2 genes.
The model file names no subsystems; reactions are grouped by the subsystem or pathway that their identifiers have in BiGG, VMH, KEGG or MetaCyc, so a group may be only a fragment of its pathway.

reaction | equation | compartment | EC | gene rule | PMID
4-hydroxy-5-phenyltetrahydro-1,3-oxazin-2-one:NAD+ oxidoreductase | NAD + 4-Hydroxy-5-phenyltetrahydro-1,3-oxazin-2-one ⇌ NADH + H+ + 5-Phenyl-1,3-oxazinane-2,4-dione | cytosol | 1.1.1.1 | 47715__SBML_DOTcSBML_DOT__peg_._1286 or 47715__SBML_DOTcSBML_DOT__peg_._968 | -
alcophosphamide:NAD+ oxidoreductase | NADH + H+ + Aldophosphamide ⇌ NAD + Alcophosphamide | cytosol | 1.1.1.1 | 47715__SBML_DOTcSBML_DOT__peg_._1286 or 47715__SBML_DOTcSBML_DOT__peg_._968 | -
2-phenyl-1,3-propanediol monocarbamate:NAD+ oxidoreductase | NAD + 2-Phenyl-1,3-propanediol monocarbamate ⇌ NADH + H+ + 3-Carbamoyl-2-phenylpropionaldehyde | cytosol | 1.1.1.1 | 47715__SBML_DOTcSBML_DOT__peg_._1286 or 47715__SBML_DOTcSBML_DOT__peg_._968 | -